Inorganic Ion Transport and Metabolism in Corynebacterium kroppenstedtii DSM 44385
Subsystem of KBase model GCF_000023145.1, a genome-scale metabolic model of Corynebacterium kroppenstedtii DSM 44385. It holds 7 reactions and 12 genes.
The model file names no subsystems; reactions are grouped by the subsystem or pathway that their identifiers have in BiGG, VMH, KEGG or MetaCyc, so a group may be only a fragment of its pathway.

1. Cadmium-translocating P-type ATPase, EC 3.6.3.3, 3.6.3.46, 3.A.3.-.-
   H2O [cytosol] + ATP [cytosol] + Cd2+ [cytosol] => ADP [cytosol] + Phosphate [cytosol] + H+ [cytosol] + Cd2+ [extracellular space]
   Genes: CKROP_RS10060 and CKROP_RS09565 and CKROP_RS10735

2. iron (II) transport via ABC system
   H2O [cytosol] + ATP [cytosol] + Fe2+ [extracellular space] => ADP [cytosol] + Phosphate [cytosol] + H+ [cytosol] + Fe2+ [cytosol]
   Genes: feoB [CKROP_RS05425]

3. phosphate-transporting ATPase, EC 3.6.3.27, 3.A.1.7.-, 7.3.2.1
   H2O [cytosol] + ATP [cytosol] + Phosphate [extracellular space] <=> ADP [cytosol] + 2 Phosphate [cytosol] + H+ [cytosol]
   Genes: pstC [CKROP_RS01925] and pstB [CKROP_RS01935] and pstA [CKROP_RS01930] and pstS [CKROP_RS01920]

4. zinc transport via ABC system, EC 3.A.1.15.-, 7.2.2.s
   H2O [cytosol] + ATP [cytosol] + Zn2+ [extracellular space] => ADP [cytosol] + Phosphate [cytosol] + Zn2+ [cytosol] + H+ [cytosol]
   Genes: CKROP_RS01645 and CKROP_RS01655 and CKROP_RS01650

5. sulfate-transporting ATPase, EC 3.6.3.25
   H2O [cytosol] + ATP [cytosol] + Sulfate [extracellular space] => ADP [cytosol] + Phosphate [cytosol] + Sulfate [cytosol] + H+ [cytosol]
   Genes: CKROP_RS08375

6. ATP phosphohydrolase (ferric-ion-transporting), EC 3.6.3.30, 7.2.2.e
   H2O [cytosol] + ATP [cytosol] + fe3 [extracellular space] => ADP [cytosol] + Phosphate [cytosol] + H+ [cytosol] + fe3 [cytosol]

7. Mercury (Hg+2) ABC transporter
   H2O [cytosol] + ATP [cytosol] + Hg2+ [cytosol] => ADP [cytosol] + Phosphate [cytosol] + H+ [cytosol] + Hg2+ [extracellular space]
   Genes: CKROP_RS10060 and CKROP_RS09565 and CKROP_RS10735